Squalene and cholesterol synthesis in Salmonella enterica subsp enterica serovar Agona str 14 E 05
Subsystem of AGORA2 Salmonella enterica subsp enterica serovar Agona str 14 E 05, a genome-scale metabolic model of Salmonella enterica subsp enterica serovar Agona str 14 E 05, version 2.01. It holds 4 reactions and 7 genes.

1. Diphosphomevalonate Decarboxylase, Cytosol (DPMVDc)
   (R)-5-Diphosphomevalonate + ATP => ADP + CO2 + Isopentenyl diphosphate + phosphate  (cytosol)
   Genes: WP_000137618.1

2. Isopentenyl-Diphosphate D-Isomerase (IPDDI), EC 5.3.3.2
   Isopentenyl diphosphate <=> Dimethylallyl diphosphate  (cytosol)
   Genes: SA14_RS09880 or WP_000133992.1

3. (2E,6E)-farnesyl-diphosphate diphosphate-lyase(alpha-farnesene-forming) (FDPDPL)
   Farnesyl diphosphate <=> alpha-Farnesene + Diphosphate  (cytosol)
   Genes: SA14_RS07505 or WP_000918457.1

4. Mevalonate Kinase (ATP) Cytosol (MEVK1c)
   ATP + (R)-mevalonate => (R)-5-phosphonatomevalonate(3-) + ADP + H+  (cytosol)
   Genes: SA14_RS27460 or WP_001219283.1

Genes: WP_000137618.1, SA14_RS07505, WP_000918457.1, SA14_RS09880, WP_000133992.1, SA14_RS27460, WP_001219283.1